Organism: Escherichia coli
Category: Metabolic

Description
Phospholipids are membrane components in E. coli. The major phospholipids of E. coli are phosphatidylethanolamine, phosphatidylglycerol and cardiolipin. All phospholipids contain sn-glycerol-3-phosphate esterified with fatty acids at the sn-1 and sn-2 positions. The reaction starts from a glycerone phosphate (dihydroxyacetone phosphate) produced in glycolysis. The glycerone phosphate is transformed to a sn-glycerol 3-phosphate (glycerol 3 phosphate) by NADPH driven glycerol-3-phosphate dehydrogenase. Sn-glycerol 3-phosphate is transformed to a 1-acyl-sn-glycerol 3-phosphate(1-oleyl-2-lyso-phosphatidate , 1-palmitoylglycerol 3-phosphate , 1-stearoyl-sn-glycerol 3-phosphate). This can be achieve by a sn-glycerol-3-phosphate 1-0-acyltransferase that interacts either with a long-chain acyl-CoA or with an acyl-[acp]. The 1-acyl-sn-glycerol 3-phosphate is transformed into a 1,2-diacyl-sn-glycerol 3-phosphate through a 1-acylglycerol-3-phosphate O-acyltransferase. This compound is then converted into a CPD-diacylglycerol through a CTP (phosphatidate cytididyltransferase. CPD-diacylglycerol can be transformed either to a L-1-phosphatidylserine or a L-1-phosphatidylglycerol-phosphate through a phosphatidylserine synthase or a phosphatidylglycerophosphate synthase respectively. The L-1-phosphatidylserine transforms into L-1-phosphatidylethanolamine through a phosphatidylserine decarboxylase, o the other hand L-1-phosphatidylglycerol-phosphate gets transformed into a L-1-phosphatidyl-glycerol through a phosphatidylglycerophosphatase. These 2 products combines produce a cardiolipin and a ethanolamine. The L-1 phosphatidyl-glycerol can also interact with cardiolipin synthase resulting in a glycerol and a cardiolipin.

References
PMID 26443744

Pathway: Phospholipid Biosynthesis CL(14:1(11Z)/20:1(11Z)/14:1(11Z)/20:1(13Z)) (PW759575)